AGORA2 Bacteroides sp 4 1 36: Fatty acid synthesis
Organism: Bacteroides sp 4 1 36
115 reactions and 11 genes.

1. 2-methylpropionyl-ACPmalonyl-[acyl-carrier-protein] C-acyltransferase (decarboxylating) (3OAS2M3), EC 2.3.1.41
   2-methylpropionyl-ACP,isobutyryl-ACP + proton + Malonyl-[acyl-carrier protein] → 4-methyl-3-oxo-pentanoyl-ACP + acyl carrier protein + Carbon dioxide  (cytosol)
   Genes: (457393.3.peg.104 and 457393.3.peg.1973) or (457393.3.peg.104 and 457393.3.peg.2662)

2. 4-methyl-3-oxo-pentanoyl-ACPNADP+ oxidoreductase (3OAR4M5), EC 1.1.1.100
   4-methyl-3-oxo-pentanoyl-ACP + proton + Nicotinamide adenine dinucleotide phosphate - reduced ⇌ 4-methyl-3-hydroxy-pentanoyl-ACP + Nicotinamide adenine dinucleotide phosphate  (cytosol)
   Genes: 457393.3.peg.3682

3. 4-methyl-3-hydroxy-pentanoyl-ACP hydro-lyase (3HAD4M5), EC 4.2.1.59
   4-methyl-3-hydroxy-pentanoyl-ACP → 4-methyl-trans-pent-2-enoyl-ACP + Water  (cytosol)
   Genes: 457393.3.peg.3310

4. 4-methyl-trans-pent-2-enoyl-ACPNAD+ oxidoreductase (A-specific) (EAR4M5x), EC 1.3.1.9
   4-methyl-trans-pent-2-enoyl-ACP + proton + Nicotinamide adenine dinucleotide - reduced → 4-methyl-pentanoyl-ACP + Nicotinamide adenine dinucleotide  (cytosol)
   Genes: 457393.3.peg.3384

5. 4-methyl-pentanoyl-ACPmalonyl-[acyl-carrier-protein] C-acyltransferase (decarboxylating) (3OAS4M5), EC 2.3.1.41
   4-methyl-pentanoyl-ACP + proton + Malonyl-[acyl-carrier protein] → 6-methyl-3-oxo-heptanoyl-ACP + acyl carrier protein + Carbon dioxide  (cytosol)
   Genes: (457393.3.peg.104 and 457393.3.peg.1973) or (457393.3.peg.104 and 457393.3.peg.2662)

6. 6-methyl-3-oxo-heptanoyl-ACPNADP+ oxidoreductase (3OAR6M7), EC 1.1.1.100
   6-methyl-3-oxo-heptanoyl-ACP + proton + Nicotinamide adenine dinucleotide phosphate - reduced ⇌ 6-methyl-3-hydroxy-heptanoyl-ACP + Nicotinamide adenine dinucleotide phosphate  (cytosol)
   Genes: 457393.3.peg.3682

7. 6-methyl-3-hydroxy-heptanoyl-ACP hydro-lyase (3HAD6M7), EC 4.2.1.59
   6-methyl-3-hydroxy-heptanoyl-ACP → 6-methyl-trans-hept-2-enoyl-ACP + Water  (cytosol)
   Genes: 457393.3.peg.3310

8. 6-methyl-trans-hept-2-enoyl-ACPNAD+ oxidoreductase (A-specific) (EAR6M7x), EC 1.3.1.9
   6-methyl-trans-hept-2-enoyl-ACP + proton + Nicotinamide adenine dinucleotide - reduced → 6-methyl-heptanoyl-ACP + Nicotinamide adenine dinucleotide  (cytosol)
   Genes: 457393.3.peg.3384

9. 6-methyl-heptanoyl-ACPmalonyl-[acyl-carrier-protein] C-acyltransferase (decarboxylating) (3OAS6M7), EC 2.3.1.41
   6-methyl-heptanoyl-ACP + proton + Malonyl-[acyl-carrier protein] → 8-methyl-3-oxo-nonanoyl-ACP + acyl carrier protein + Carbon dioxide  (cytosol)
   Genes: (457393.3.peg.104 and 457393.3.peg.1973) or (457393.3.peg.104 and 457393.3.peg.2662)

10. 8-methyl-3-oxo-nonanoyl-ACPNADP+ oxidoreductase (3OAR8M9), EC 1.1.1.100
   8-methyl-3-oxo-nonanoyl-ACP + proton + Nicotinamide adenine dinucleotide phosphate - reduced ⇌ 8-methyl-3-hydroxy-nonanoyl-ACP + Nicotinamide adenine dinucleotide phosphate  (cytosol)
   Genes: 457393.3.peg.3682

11. 8-methyl-3-hydroxy-nonanoyl-ACP hydro-lyase (3HAD8M9), EC 4.2.1.59
   8-methyl-3-hydroxy-nonanoyl-ACP → 8-methyl-trans-non-2-enoyl-ACP + Water  (cytosol)
   Genes: 457393.3.peg.3310

12. 8-methyl-trans-non-2-enoyl-ACPNAD+ oxidoreductase (A-specific) (EAR8M9x), EC 1.3.1.9
   8-methyl-trans-non-2-enoyl-ACP + proton + Nicotinamide adenine dinucleotide - reduced → 8-methyl-nonanoyl-ACP + Nicotinamide adenine dinucleotide  (cytosol)
   Genes: 457393.3.peg.3384

13. 8-methyl-nonanoyl-ACPmalonyl-[acyl-carrier-protein] C-acyltransferase (decarboxylating) (3OAS8M9), EC 2.3.1.41
   8-methyl-nonanoyl-ACP + proton + Malonyl-[acyl-carrier protein] → 10-methyl-3-oxo-undecanoyl-ACP + acyl carrier protein + Carbon dioxide  (cytosol)
   Genes: (457393.3.peg.104 and 457393.3.peg.1973) or (457393.3.peg.104 and 457393.3.peg.2662)

14. 10-methyl-3-oxo-undecanoyl-ACPNADP+ oxidoreductase (3OAR10M11), EC 1.1.1.100
   10-methyl-3-oxo-undecanoyl-ACP + proton + Nicotinamide adenine dinucleotide phosphate - reduced ⇌ 10-methyl-3-hydroxy-undecanoyl-ACP + Nicotinamide adenine dinucleotide phosphate  (cytosol)
   Genes: 457393.3.peg.3682

15. 10-methyl-3-hydroxy-undecanoyl-ACP hydro-lyase (3HAD10M11), EC 4.2.1.59
   10-methyl-3-hydroxy-undecanoyl-ACP → 10-methyl-trans-undec-2-enoyl-ACP + Water  (cytosol)
   Genes: 457393.3.peg.3310

16. 10-methyl-trans-undec-2-enoyl-ACPNAD+ oxidoreductase (A-specific) (EAR10M11x), EC 1.3.1.9
   10-methyl-trans-undec-2-enoyl-ACP + proton + Nicotinamide adenine dinucleotide - reduced → 10-methyl-undecanoyl-ACP + Nicotinamide adenine dinucleotide  (cytosol)
   Genes: 457393.3.peg.3384

17. 10-methyl-undecanoyl-ACPmalonyl-[acyl-carrier-protein] C-acyltransferase (decarboxylating) (3OAS10M11), EC 2.3.1.41
   10-methyl-undecanoyl-ACP + proton + Malonyl-[acyl-carrier protein] → 12-methyl-3-oxo-tridecanoyl-ACP + acyl carrier protein + Carbon dioxide  (cytosol)
   Genes: (457393.3.peg.104 and 457393.3.peg.1973) or (457393.3.peg.104 and 457393.3.peg.2662)

18. 12-methyl-3-oxo-tridecanoyl-ACPNADP+ oxidoreductase (3OAR12M13), EC 1.1.1.100
   12-methyl-3-oxo-tridecanoyl-ACP + proton + Nicotinamide adenine dinucleotide phosphate - reduced ⇌ 12-methyl-3-hydroxy-tridecanoyl-ACP + Nicotinamide adenine dinucleotide phosphate  (cytosol)
   Genes: 457393.3.peg.3682

19. 12-methyl-3-hydroxy-tridecanoyl-ACP hydro-lyase (3HAD12M13), EC 4.2.1.59
   12-methyl-3-hydroxy-tridecanoyl-ACP → 12-methyl-trans-tridec-2-enoyl-ACP + Water  (cytosol)
   Genes: 457393.3.peg.3310

20. 12-methyl-trans-tridec-2-enoyl-ACPNAD+ oxidoreductase (A-specific) (EAR12M13x), EC 1.3.1.9
   12-methyl-trans-tridec-2-enoyl-ACP + proton + Nicotinamide adenine dinucleotide - reduced → 12-methyl-tridecanoyl-ACP + Nicotinamide adenine dinucleotide  (cytosol)
   Genes: 457393.3.peg.3384

21. 12-methyl-tridecanoyl-ACPmalonyl-[acyl-carrier-protein] C-acyltransferase (decarboxylating) (3OAS12M13), EC 2.3.1.41
   12-methyl-tridecanoyl-ACP + proton + Malonyl-[acyl-carrier protein] → 14-methyl-3-oxo-pentadecanoyl-ACP + acyl carrier protein + Carbon dioxide  (cytosol)
   Genes: (457393.3.peg.104 and 457393.3.peg.1973) or (457393.3.peg.104 and 457393.3.peg.2662)

22. 14-methyl-3-oxo-pentadecanoyl-ACPNADP+ oxidoreductase (3OAR14M15), EC 1.1.1.100
   14-methyl-3-oxo-pentadecanoyl-ACP + proton + Nicotinamide adenine dinucleotide phosphate - reduced ⇌ 14-methyl-3-hydroxy-pentadecanoyl-ACP + Nicotinamide adenine dinucleotide phosphate  (cytosol)
   Genes: 457393.3.peg.3682

23. 14-methyl-3-hydroxy-pentadecanoyl-ACP hydro-lyase (3HAD14M15), EC 4.2.1.59
   14-methyl-3-hydroxy-pentadecanoyl-ACP → 14-methyl-trans-pentadec-2-enoyl-ACP + Water  (cytosol)
   Genes: 457393.3.peg.3310

24. 14-methyl-trans-pentadec-2-enoyl-ACPNAD+ oxidoreductase (A-specific) (EAR14M15x), EC 1.3.1.9
   14-methyl-trans-pentadec-2-enoyl-ACP + proton + Nicotinamide adenine dinucleotide - reduced → 14-methyl-pentadecanoyl-ACP + Nicotinamide adenine dinucleotide  (cytosol)
   Genes: 457393.3.peg.3384

25. 3-methylbutanoyl-ACPmalonyl-[acyl-carrier-protein] C-acyltransferase (decarboxylating) (3OAS3M4), EC 2.3.1.41
   3-methylbutanoyl-ACP,isovaleryl-ACP + proton + Malonyl-[acyl-carrier protein] → 5-methyl-3-oxo-hexanoyl-ACP + acyl carrier protein + Carbon dioxide  (cytosol)
   Genes: (457393.3.peg.104 and 457393.3.peg.1973) or (457393.3.peg.104 and 457393.3.peg.2662)

26. 5-methyl-3-oxo-hexanoyl-ACPNADP+ oxidoreductase (3OAR5M6), EC 1.1.1.100
   5-methyl-3-oxo-hexanoyl-ACP + proton + Nicotinamide adenine dinucleotide phosphate - reduced ⇌ 5-methyl-3-hydroxy-hexanoyl-ACP + Nicotinamide adenine dinucleotide phosphate  (cytosol)
   Genes: 457393.3.peg.3682

27. 5-methyl-3-hydroxy-hexanoyl-ACP hydro-lyase (3HAD5M6), EC 4.2.1.59
   5-methyl-3-hydroxy-hexanoyl-ACP → 5-methyl-trans-hex-2-enoyl-ACP + Water  (cytosol)
   Genes: 457393.3.peg.3310

28. 5-methyl-trans-hex-2-enoyl-ACPNAD+ oxidoreductase (A-specific) (EAR5M6x), EC 1.3.1.9
   5-methyl-trans-hex-2-enoyl-ACP + proton + Nicotinamide adenine dinucleotide - reduced → 5-methyl-hexanoyl-ACP + Nicotinamide adenine dinucleotide  (cytosol)
   Genes: 457393.3.peg.3384

29. 5-methyl-hexanoyl-ACPmalonyl-[acyl-carrier-protein] C-acyltransferase (decarboxylating) (3OAS5M6), EC 2.3.1.41
   5-methyl-hexanoyl-ACP + proton + Malonyl-[acyl-carrier protein] → 7-methyl-3-oxo-octanoyl-ACP + acyl carrier protein + Carbon dioxide  (cytosol)
   Genes: (457393.3.peg.104 and 457393.3.peg.1973) or (457393.3.peg.104 and 457393.3.peg.2662)

30. 7-methyl-3-oxo-octanoyl-ACPNADP+ oxidoreductase (3OAR7M8), EC 1.1.1.100
   7-methyl-3-oxo-octanoyl-ACP + proton + Nicotinamide adenine dinucleotide phosphate - reduced ⇌ 7-methyl-3-hydroxy-octanoyl-ACP + Nicotinamide adenine dinucleotide phosphate  (cytosol)
   Genes: 457393.3.peg.3682

31. 7-methyl-3-hydroxy-octanoyl-ACP hydro-lyase (3HAD7M8), EC 4.2.1.59
   7-methyl-3-hydroxy-octanoyl-ACP → 7-methyl-trans-oct-2-enoyl-ACP + Water  (cytosol)
   Genes: 457393.3.peg.3310

32. 7-methyl-trans-oct-2-enoyl-ACPNAD+ oxidoreductase (A-specific) (EAR7M8x), EC 1.3.1.9
   7-methyl-trans-oct-2-enoyl-ACP + proton + Nicotinamide adenine dinucleotide - reduced → 7-methyl-octanoyl-ACP + Nicotinamide adenine dinucleotide  (cytosol)
   Genes: 457393.3.peg.3384

33. 7-methyl-octanoyl-ACPmalonyl-[acyl-carrier-protein] C-acyltransferase (decarboxylating) (3OAS7M8), EC 2.3.1.41
   7-methyl-octanoyl-ACP + proton + Malonyl-[acyl-carrier protein] → 9-methyl-3-oxo-decanoyl-ACP + acyl carrier protein + Carbon dioxide  (cytosol)
   Genes: (457393.3.peg.104 and 457393.3.peg.1973) or (457393.3.peg.104 and 457393.3.peg.2662)

34. 9-methyl-3-oxo-decanoyl-ACPNADP+ oxidoreductase (3OAR9M10), EC 1.1.1.100
   9-methyl-3-oxo-decanoyl-ACP + proton + Nicotinamide adenine dinucleotide phosphate - reduced ⇌ 9-methyl-3-hydroxy-decanoyl-ACP + Nicotinamide adenine dinucleotide phosphate  (cytosol)
   Genes: 457393.3.peg.3682

35. 9-methyl-3-hydroxy-decanoyl-ACP hydro-lyase (3HAD9M10), EC 4.2.1.59
   9-methyl-3-hydroxy-decanoyl-ACP → 9-methyl-trans-dec-2-enoyl-ACP + Water  (cytosol)
   Genes: 457393.3.peg.3310

36. 9-methyl-trans-dec-2-enoyl-ACPNAD+ oxidoreductase (A-specific) (EAR9M10x), EC 1.3.1.9
   9-methyl-trans-dec-2-enoyl-ACP + proton + Nicotinamide adenine dinucleotide - reduced → 9-methyl-decanoyl-ACP + Nicotinamide adenine dinucleotide  (cytosol)
   Genes: 457393.3.peg.3384

37. 9-methyl-decanoyl-ACPmalonyl-[acyl-carrier-protein] C-acyltransferase (decarboxylating) (3OAS9M10), EC 2.3.1.41
   9-methyl-decanoyl-ACP + proton + Malonyl-[acyl-carrier protein] → 11-methyl-3-oxo-dodecanoyl-ACP + acyl carrier protein + Carbon dioxide  (cytosol)
   Genes: (457393.3.peg.104 and 457393.3.peg.1973) or (457393.3.peg.104 and 457393.3.peg.2662)

38. 11-methyl-3-oxo-dodecanoyl-ACPNADP+ oxidoreductase (3OAR11M12), EC 1.1.1.100
   11-methyl-3-oxo-dodecanoyl-ACP + proton + Nicotinamide adenine dinucleotide phosphate - reduced ⇌ 11-methyl-3-hydroxy-dodecanoyl-ACP + Nicotinamide adenine dinucleotide phosphate  (cytosol)
   Genes: 457393.3.peg.3682

39. 11-methyl-3-hydroxy-dodecanoyl-ACP hydro-lyase (3HAD11M12), EC 4.2.1.59
   11-methyl-3-hydroxy-dodecanoyl-ACP → 11-methyl-trans-dodec-2-enoyl-ACP + Water  (cytosol)
   Genes: 457393.3.peg.3310

40. 11-methyl-trans-dodec-2-enoyl-ACPNAD+ oxidoreductase (A-specific) (EAR11M12x), EC 1.3.1.9
   11-methyl-trans-dodec-2-enoyl-ACP + proton + Nicotinamide adenine dinucleotide - reduced → 11-methyl-dodecanoyl-ACP + Nicotinamide adenine dinucleotide  (cytosol)
   Genes: 457393.3.peg.3384

41. 11-methyl-dodecanoyl-ACPmalonyl-[acyl-carrier-protein] C-acyltransferase (decarboxylating) (3OAS11M12), EC 2.3.1.41
   11-methyl-dodecanoyl-ACP + proton + Malonyl-[acyl-carrier protein] → 13-methyl-3-oxo-tetra-decanoyl-ACP + acyl carrier protein + Carbon dioxide  (cytosol)
   Genes: (457393.3.peg.104 and 457393.3.peg.1973) or (457393.3.peg.104 and 457393.3.peg.2662)

42. 13-methyl-3-oxo-tetra-decanoyl-ACPNADP+ oxidoreductase (3OAR13M14), EC 1.1.1.100
   13-methyl-3-oxo-tetra-decanoyl-ACP + proton + Nicotinamide adenine dinucleotide phosphate - reduced ⇌ 13-methyl-3-hydroxy-tetra-decanoyl-ACP + Nicotinamide adenine dinucleotide phosphate  (cytosol)
   Genes: 457393.3.peg.3682

43. 13-methyl-3-hydroxy-tetra-decanoyl-ACP hydro-lyase (3HAD13M14), EC 4.2.1.59
   13-methyl-3-hydroxy-tetra-decanoyl-ACP → 13-methyl-trans-tetra-dec-2-enoyl-ACP + Water  (cytosol)
   Genes: 457393.3.peg.3310

44. 13-methyl-trans-tetra-dec-2-enoyl-ACPNAD+ oxidoreductase (A-specific) (EAR13M14x), EC 1.3.1.9
   13-methyl-trans-tetra-dec-2-enoyl-ACP + proton + Nicotinamide adenine dinucleotide - reduced → 13-methyl-tetra-decanoyl-ACP + Nicotinamide adenine dinucleotide  (cytosol)
   Genes: 457393.3.peg.3384

45. 13-methyl-tetra-decanoyl-ACPmalonyl-[acyl-carrier-protein] C-acyltransferase (decarboxylating) (3OAS13M14), EC 2.3.1.41
   13-methyl-tetra-decanoyl-ACP + proton + Malonyl-[acyl-carrier protein] → 15-methyl-3-oxo-hexa-decanoyl-ACP + acyl carrier protein + Carbon dioxide  (cytosol)
   Genes: (457393.3.peg.104 and 457393.3.peg.1973) or (457393.3.peg.104 and 457393.3.peg.2662)

46. 15-methyl-3-oxo-hexa-decanoyl-ACPNADP+ oxidoreductase (3OAR15M16), EC 1.1.1.100
   15-methyl-3-oxo-hexa-decanoyl-ACP + proton + Nicotinamide adenine dinucleotide phosphate - reduced ⇌ 15-methyl-3-hydroxy-hexa-decanoyl-ACP + Nicotinamide adenine dinucleotide phosphate  (cytosol)
   Genes: 457393.3.peg.3682

47. 15-methyl-3-hydroxy-hexa-decanoyl-ACP hydro-lyase (3HAD15M16), EC 4.2.1.59
   15-methyl-3-hydroxy-hexa-decanoyl-ACP → 15-methyl-trans-hexa-dec-2-enoyl-ACP + Water  (cytosol)
   Genes: 457393.3.peg.3310

48. 15-methyl-trans-hexa-dec-2-enoyl-ACPNAD+ oxidoreductase (A-specific) (EAR15M16x), EC 1.3.1.9
   15-methyl-trans-hexa-dec-2-enoyl-ACP + proton + Nicotinamide adenine dinucleotide - reduced → 15-methyl-hexa-decanoyl-ACP + Nicotinamide adenine dinucleotide  (cytosol)
   Genes: 457393.3.peg.3384

49. 4-methyl-3-oxo-hexanoyl-ACPmalonyl-[acyl-carrier-protein] C-acyltransferase (decarboxylating) (3OAS4M3O6), EC 2.3.1.41
   2-methylbutanoyl-ACP,2-methylbutyryl-ACP + proton + Malonyl-[acyl-carrier protein] → 4-methyl-3-oxo-hexanoyl-ACP + acyl carrier protein + Carbon dioxide  (cytosol)
   Genes: (457393.3.peg.104 and 457393.3.peg.1973) or (457393.3.peg.104 and 457393.3.peg.2662)

50. 4-methyl-3-oxo-hexanoyl-ACPNADP+ oxidoreductase (3OAR4M6), EC 1.1.1.100
   4-methyl-3-oxo-hexanoyl-ACP + proton + Nicotinamide adenine dinucleotide phosphate - reduced ⇌ 4-methyl-3-hydroxy-hexanoyl-ACP + Nicotinamide adenine dinucleotide phosphate  (cytosol)
   Genes: 457393.3.peg.3682

51. 4-methyl-3-hydroxy-hexanoyl-ACP hydro-lyase (3HAD4M6), EC 4.2.1.59
   4-methyl-3-hydroxy-hexanoyl-ACP → 4-methyl-trans-hex-2-enoyl-ACP + Water  (cytosol)
   Genes: 457393.3.peg.3310

52. 4-methyl-trans-hex-2-enoyl-ACPNAD+ oxidoreductase (A-specific) (EAR4M6x), EC 1.3.1.9
   4-methyl-trans-hex-2-enoyl-ACP + proton + Nicotinamide adenine dinucleotide - reduced → 4-methyl-hexanoyl-ACP + Nicotinamide adenine dinucleotide  (cytosol)
   Genes: 457393.3.peg.3384

53. 4-methyl-hexanoyl-ACPmalonyl-[acyl-carrier-protein] C-acyltransferase (decarboxylating) (3OAS4M6), EC 2.3.1.41
   4-methyl-hexanoyl-ACP + proton + Malonyl-[acyl-carrier protein] → 6-methyl-3-oxo-octanoyl-ACP + acyl carrier protein + Carbon dioxide  (cytosol)
   Genes: (457393.3.peg.104 and 457393.3.peg.1973) or (457393.3.peg.104 and 457393.3.peg.2662)

54. 6-methyl-3-oxo-octanoyl-ACPNADP+ oxidoreductase (3OAR6M8), EC 1.1.1.100
   6-methyl-3-oxo-octanoyl-ACP + proton + Nicotinamide adenine dinucleotide phosphate - reduced ⇌ 6-methyl-3-hydroxy-octanoyl-ACP + Nicotinamide adenine dinucleotide phosphate  (cytosol)
   Genes: 457393.3.peg.3682

55. 6-methyl-3-hydroxy-octanoyl-ACP hydro-lyase (3HAD6M8), EC 4.2.1.59
   6-methyl-3-hydroxy-octanoyl-ACP → 6-methyl-trans-oct-2-enoyl-ACP + Water  (cytosol)
   Genes: 457393.3.peg.3310

56. 6-methyl-trans-oct-2-enoyl-ACPNAD+ oxidoreductase (A-specific) (EAR6M8x), EC 1.3.1.9
   6-methyl-trans-oct-2-enoyl-ACP + proton + Nicotinamide adenine dinucleotide - reduced → 6-methyl-octanoyl-ACP + Nicotinamide adenine dinucleotide  (cytosol)
   Genes: 457393.3.peg.3384

57. 6-methyl-octanoyl-ACPmalonyl-[acyl-carrier-protein] C-acyltransferase (decarboxylating) (3OAS6M8), EC 2.3.1.41
   6-methyl-octanoyl-ACP + proton + Malonyl-[acyl-carrier protein] → 8-methyl-3-oxo-decanoyl-ACP + acyl carrier protein + Carbon dioxide  (cytosol)
   Genes: (457393.3.peg.104 and 457393.3.peg.1973) or (457393.3.peg.104 and 457393.3.peg.2662)

58. 8-methyl-3-oxo-decanoyl-ACPNADP+ oxidoreductase (3OAR8M10), EC 1.1.1.100
   8-methyl-3-oxo-decanoyl-ACP + proton + Nicotinamide adenine dinucleotide phosphate - reduced ⇌ 8-methyl-3-hydroxy-decanoyl-ACP + Nicotinamide adenine dinucleotide phosphate  (cytosol)
   Genes: 457393.3.peg.3682

59. 8-methyl-3-hydroxy-decanoyl-ACP hydro-lyase (3HAD8M10), EC 4.2.1.59
   8-methyl-3-hydroxy-decanoyl-ACP → 8-methyl-trans-dec-2-enoyl-ACP + Water  (cytosol)
   Genes: 457393.3.peg.3310

60. 8-methyl-trans-dec-2-enoyl-ACPNAD+ oxidoreductase (A-specific) (EAR8M10x), EC 1.3.1.9
   8-methyl-trans-dec-2-enoyl-ACP + proton + Nicotinamide adenine dinucleotide - reduced → 8-methyl-decanoyl-ACP + Nicotinamide adenine dinucleotide  (cytosol)
   Genes: 457393.3.peg.3384

61. 8-methyl-decanoyl-ACPmalonyl-[acyl-carrier-protein] C-acyltransferase (decarboxylating) (3OAS8M10), EC 2.3.1.41
   8-methyl-decanoyl-ACP + proton + Malonyl-[acyl-carrier protein] → 10-methyl-3-oxo-dodecanoyl-ACP + acyl carrier protein + Carbon dioxide  (cytosol)
   Genes: (457393.3.peg.104 and 457393.3.peg.1973) or (457393.3.peg.104 and 457393.3.peg.2662)

62. 10-methyl-3-oxo-dodecanoyl-ACPNADP+ oxidoreductase (3OAR10M12), EC 1.1.1.100
   10-methyl-3-oxo-dodecanoyl-ACP + proton + Nicotinamide adenine dinucleotide phosphate - reduced ⇌ 10-methyl-3-hydroxy-dodecanoyl-ACP + Nicotinamide adenine dinucleotide phosphate  (cytosol)
   Genes: 457393.3.peg.3682

63. 10-methyl-3-hydroxy-dodecanoyl-ACP hydro-lyase (3HAD10M12), EC 4.2.1.59
   10-methyl-3-hydroxy-dodecanoyl-ACP → 10-methyl-trans-dodec-2-enoyl-ACP + Water  (cytosol)
   Genes: 457393.3.peg.3310

64. 10-methyl-trans-dodec-2-enoyl-ACPNAD+ oxidoreductase (A-specific) (EAR10M12x), EC 1.3.1.9
   10-methyl-trans-dodec-2-enoyl-ACP + proton + Nicotinamide adenine dinucleotide - reduced → 10-methyl-dodecanoyl-ACP + Nicotinamide adenine dinucleotide  (cytosol)
   Genes: 457393.3.peg.3384

65. 10-methyl-dodecanoyl-ACPmalonyl-[acyl-carrier-protein] C-acyltransferase (decarboxylating) (3OAS10M12), EC 2.3.1.41
   10-methyl-dodecanoyl-ACP + proton + Malonyl-[acyl-carrier protein] → 12-methyl-3-oxo-tetra-decanoyl-ACP + acyl carrier protein + Carbon dioxide  (cytosol)
   Genes: (457393.3.peg.104 and 457393.3.peg.1973) or (457393.3.peg.104 and 457393.3.peg.2662)

66. 12-methyl-3-oxo-tetra-decanoyl-ACPNADP+ oxidoreductase (3OAR12M14), EC 1.1.1.100
   12-methyl-3-oxo-tetra-decanoyl-ACP + proton + Nicotinamide adenine dinucleotide phosphate - reduced ⇌ 12-methyl-3-hydroxy-tetra-decanoyl-ACP + Nicotinamide adenine dinucleotide phosphate  (cytosol)
   Genes: 457393.3.peg.3682

67. 12-methyl-3-hydroxy-tetra-decanoyl-ACP hydro-lyase (3HAD12M14), EC 4.2.1.59
   12-methyl-3-hydroxy-tetra-decanoyl-ACP → 12-methyl-trans-tetra-dec-2-enoyl-ACP + Water  (cytosol)
   Genes: 457393.3.peg.3310

68. 12-methyl-trans-tetra-dec-2-enoyl-ACPNAD+ oxidoreductase (A-specific) (EAR12M14x), EC 1.3.1.9
   12-methyl-trans-tetra-dec-2-enoyl-ACP + proton + Nicotinamide adenine dinucleotide - reduced → 12-methyl-tetra-decanoyl-ACP + Nicotinamide adenine dinucleotide  (cytosol)
   Genes: 457393.3.peg.3384

69. 12-methyl-tetra-decanoyl-ACPmalonyl-[acyl-carrier-protein] C-acyltransferase (decarboxylating) (3OAS12M14), EC 2.3.1.41
   12-methyl-tetra-decanoyl-ACP + proton + Malonyl-[acyl-carrier protein] → 14-methyl-3-oxo-hexa-decanoyl-ACP + acyl carrier protein + Carbon dioxide  (cytosol)
   Genes: (457393.3.peg.104 and 457393.3.peg.1973) or (457393.3.peg.104 and 457393.3.peg.2662)

70. 14-methyl-3-oxo-hexa-decanoyl-ACPNADP+ oxidoreductase (3OAR14M16), EC 1.1.1.100
   14-methyl-3-oxo-hexa-decanoyl-ACP + proton + Nicotinamide adenine dinucleotide phosphate - reduced ⇌ 14-methyl-3-hydroxy-hexa-decanoyl-ACP + Nicotinamide adenine dinucleotide phosphate  (cytosol)
   Genes: 457393.3.peg.3682

71. 14-methyl-3-hydroxy-hexa-decanoyl-ACP hydro-lyase (3HAD14M16), EC 4.2.1.59
   14-methyl-3-hydroxy-hexa-decanoyl-ACP → 14-methyl-trans-hexa-dec-2-enoyl-ACP + Water  (cytosol)
   Genes: 457393.3.peg.3310

72. 14-methyl-trans-hexa-dec-2-enoyl-ACPNAD+ oxidoreductase (A-specific) (EAR14M16x), EC 1.3.1.9
   14-methyl-trans-hexa-dec-2-enoyl-ACP + proton + Nicotinamide adenine dinucleotide - reduced → 14-methyl-hexa-decanoyl-ACP + Nicotinamide adenine dinucleotide  (cytosol)
   Genes: 457393.3.peg.3384

73. fatty-acid--CoA ligase (tetradecanoate) (FACOAL140)
   ATP + Coenzyme A + tetradecanoate (n-C14:0) ⇌ AMP + Diphosphate + Tetradecanoyl-CoA (n-C14:0CoA)  (cytosol)
   Genes: 457393.3.peg.1283 or 457393.3.peg.2028 or 457393.3.peg.2358 or 457393.3.peg.595 or 457393.3.peg.738

74. C160 Fatty Acid Activation (FACOAL160i), EC 6.2.1.3
   ATP + Coenzyme A + Hexadecanoate (n-C16:0) → AMP + Palmitoyl-CoA (n-C16:0CoA) + Diphosphate  (cytosol)
   Genes: 457393.3.peg.1283 or 457393.3.peg.2028 or 457393.3.peg.2358 or 457393.3.peg.595 or 457393.3.peg.738

75. Fatty-Acid- Coenzyme A Ligase (Hexadecenoate) (FACOAL161)
   ATP + Coenzyme A + Hexadecenoate (n-C16:1) ⇌ AMP + Hexadecenoyl-CoA (n-C16:1CoA) + Diphosphate  (cytosol)
   Genes: 457393.3.peg.1283 or 457393.3.peg.2028 or 457393.3.peg.2358 or 457393.3.peg.595 or 457393.3.peg.738

76. C180 Fatty Acid Activation (FACOAL180i), EC 6.2.1.3
   ATP + Coenzyme A + octadecanoate (n-C18:0) → AMP + Diphosphate + Stearoyl-CoA (n-C18:0CoA)  (cytosol)
   Genes: 457393.3.peg.1283 or 457393.3.peg.2028 or 457393.3.peg.2358 or 457393.3.peg.595 or 457393.3.peg.738

77. C181 Fatty Acid Activation (FACOAL181i), EC 6.2.1.3
   ATP + Coenzyme A + octadecenoate (n-C18:1) → AMP + Octadecenoyl-CoA (n-C18:1CoA) + Diphosphate  (cytosol)
   Genes: 457393.3.peg.1283 or 457393.3.peg.2028 or 457393.3.peg.2358 or 457393.3.peg.595 or 457393.3.peg.738

78. fatty-acid--CoA ligase (ANTEISO15) (FACOALAI15), EC 6.2.1.3
   ATP + Coenzyme A + Fatty acid (Anteiso-C15:0) ⇌ fa4coa,Anteiso-C15:0 CoA Anteisopentadecanoyl-CoA + AMP + Diphosphate  (cytosol)
   Genes: 457393.3.peg.1283 or 457393.3.peg.2028 or 457393.3.peg.2358 or 457393.3.peg.595 or 457393.3.peg.738

79. fatty-acid--CoA ligase (ANTEISO17) (FACOALAI17), EC 6.2.1.3
   ATP + Coenzyme A + Fatty acid (Anteiso-C17:0) ⇌ fa12coa,Anteiso-C17:0 CoA Anteisoheptadecanoyl-CoA + AMP + Diphosphate  (cytosol)
   Genes: 457393.3.peg.1283 or 457393.3.peg.2028 or 457393.3.peg.2358 or 457393.3.peg.595 or 457393.3.peg.738

80. fatty-acid--CoA ligase (ISO14) (FACOALI14), EC 6.2.1.3
   ATP + Coenzyme A + Fatty acid (Iso-C14:0) ⇌ AMP + fa1coa,Iso-C14:0 CoA Isotetradecanoyl-CoA + Diphosphate  (cytosol)
   Genes: 457393.3.peg.1283 or 457393.3.peg.2028 or 457393.3.peg.2358 or 457393.3.peg.595 or 457393.3.peg.738

81. fatty-acid--CoA ligase (ISO15) (FACOALI15), EC 6.2.1.3
   ATP + Coenzyme A + Fatty acid (Iso-C15:0) ⇌ AMP + fa3coa,Iso-C15:0 CoA Isopentadecanoyl-CoA + Diphosphate  (cytosol)
   Genes: 457393.3.peg.1283 or 457393.3.peg.2028 or 457393.3.peg.2358 or 457393.3.peg.595 or 457393.3.peg.738

82. fatty-acid--CoA ligase (ISO16) (FACOALI16), EC 6.2.1.3
   ATP + Coenzyme A + Fatty acid (iso-C16:0) ⇌ AMP + fa6coa,Iso-C16:0 CoA Isohexadecanoyl-CoA + Diphosphate  (cytosol)
   Genes: 457393.3.peg.1283 or 457393.3.peg.2028 or 457393.3.peg.2358 or 457393.3.peg.595 or 457393.3.peg.738

83. fatty-acid--CoA ligase (ISO17) (FACOALI17), EC 6.2.1.3
   ATP + Coenzyme A + Fatty acid (Iso-C17:0) ⇌ AMP + fa11coa, Iso-C17:0 CoA Isoheptadecanoyl-CoA + Diphosphate  (cytosol)
   Genes: 457393.3.peg.1283 or 457393.3.peg.2028 or 457393.3.peg.2358 or 457393.3.peg.595 or 457393.3.peg.738

84. beta-ketoacyl-ACP synthase (KAS14), EC 2.3.1.41
   Acetyl-ACP + proton + Malonyl-[acyl-carrier protein] → acyl carrier protein + Acetoacetyl-ACP + Carbon dioxide  (cytosol)
   Genes: (457393.3.peg.104 and 457393.3.peg.1973) or (457393.3.peg.104 and 457393.3.peg.2662)

85. 3-oxoacyl-[acyl-carrier-protein] reductase (n-C4:0) (3OAR40), EC 1.1.1.100
   Acetoacetyl-ACP + proton + Nicotinamide adenine dinucleotide phosphate - reduced ⇌ (3R)-3-Hydroxyacyl-[acyl-carrier protein] + Nicotinamide adenine dinucleotide phosphate  (cytosol)
   Genes: 457393.3.peg.3682

86. 3-hydroxyacyl-[acyl-carrier-protein] dehydratase (n-C4:0) (3HAD40), EC 4.2.1.59
   (3R)-3-Hydroxyacyl-[acyl-carrier protein] → But-2-enoyl-[acyl-carrier protein] + Water  (cytosol)
   Genes: 457393.3.peg.3310

87. enoyl-[acyl-carrier-protein] reductase (NADH) (n-C4:0) (EAR40x), EC 1.3.1.9
   But-2-enoyl-[acyl-carrier protein] + proton + Nicotinamide adenine dinucleotide - reduced → Butyryl-ACP (n-C4:0ACP) + Nicotinamide adenine dinucleotide  (cytosol)
   Genes: 457393.3.peg.3384

88. 3-oxoacyl-[acyl-carrier-protein] synthase (n-C6:0) (3OAS60), EC 2.3.1.41
   Butyryl-ACP (n-C4:0ACP) + proton + Malonyl-[acyl-carrier protein] → 3-Oxohexanoyl-[acyl-carrier protein] + acyl carrier protein + Carbon dioxide  (cytosol)
   Genes: (457393.3.peg.104 and 457393.3.peg.1973) or (457393.3.peg.104 and 457393.3.peg.2662)

89. 3-oxoacyl-[acyl-carrier-protein] reductase (n-C6:0) (3OAR60), EC 1.1.1.100
   3-Oxohexanoyl-[acyl-carrier protein] + proton + Nicotinamide adenine dinucleotide phosphate - reduced ⇌ (R)-3-Hydroxyhexanoyl-[acyl-carrier protein] + Nicotinamide adenine dinucleotide phosphate  (cytosol)
   Genes: 457393.3.peg.3682

90. 3-hydroxyacyl-[acyl-carrier-protein] dehydratase (n-C6:0) (3HAD60), EC 4.2.1.59
   (R)-3-Hydroxyhexanoyl-[acyl-carrier protein] → Water + trans-Hex-2-enoyl-[acyl-carrier protein]  (cytosol)
   Genes: 457393.3.peg.3310

91. enoyl-[acyl-carrier-protein] reductase (NADH) (n-C6:0) (EAR60x), EC 1.3.1.9
   proton + Nicotinamide adenine dinucleotide - reduced + trans-Hex-2-enoyl-[acyl-carrier protein] → Hexanoyl-ACP (n-C6:0ACP) + Nicotinamide adenine dinucleotide  (cytosol)
   Genes: 457393.3.peg.3384

92. 3-oxoacyl-[acyl-carrier-protein] synthase (n-C8:0) (3OAS80), EC 2.3.1.41
   proton + Hexanoyl-ACP (n-C6:0ACP) + Malonyl-[acyl-carrier protein] → 3-Oxooctanoyl-[acyl-carrier protein] + acyl carrier protein + Carbon dioxide  (cytosol)
   Genes: (457393.3.peg.104 and 457393.3.peg.1973) or (457393.3.peg.104 and 457393.3.peg.2662)

93. 3-oxoacyl-[acyl-carrier-protein] reductase (n-C8:0) (3OAR80), EC 1.1.1.100
   3-Oxooctanoyl-[acyl-carrier protein] + proton + Nicotinamide adenine dinucleotide phosphate - reduced ⇌ (R)-3-Hydroxyoctanoyl-[acyl-carrier protein] + Nicotinamide adenine dinucleotide phosphate  (cytosol)
   Genes: 457393.3.peg.3682

94. 3-hydroxyacyl-[acyl-carrier-protein] dehydratase (n-C8:0) (3HAD80), EC 4.2.1.59
   (R)-3-Hydroxyoctanoyl-[acyl-carrier protein] → Water + trans-Oct-2-enoyl-[acyl-carrier protein]  (cytosol)
   Genes: 457393.3.peg.3310

95. enoyl-[acyl-carrier-protein] reductase (NADH) (n-C8:0) (EAR80x), EC 1.3.1.9
   proton + Nicotinamide adenine dinucleotide - reduced + trans-Oct-2-enoyl-[acyl-carrier protein] → Nicotinamide adenine dinucleotide + Octanoyl-ACP (n-C8:0ACP)  (cytosol)
   Genes: 457393.3.peg.3384

96. 3-oxoacyl-[acyl-carrier-protein] synthase (n-C10:0) (3OAS100), EC 2.3.1.41
   proton + Malonyl-[acyl-carrier protein] + Octanoyl-ACP (n-C8:0ACP) → 3-Oxodecanoyl-[acyl-carrier protein] + acyl carrier protein + Carbon dioxide  (cytosol)
   Genes: (457393.3.peg.104 and 457393.3.peg.1973) or (457393.3.peg.104 and 457393.3.peg.2662)

97. 3-oxoacyl-[acyl-carrier-protein] reductase (n-C10:0) (3OAR100), EC 1.1.1.100
   3-Oxodecanoyl-[acyl-carrier protein] + proton + Nicotinamide adenine dinucleotide phosphate - reduced ⇌ (R)-3-Hydroxydecanoyl-[acyl-carrier protein] + Nicotinamide adenine dinucleotide phosphate  (cytosol)
   Genes: 457393.3.peg.3682

98. 3-hydroxyacyl-[acyl-carrier-protein] dehydratase (n-C10:0) (3HAD100), EC 4.2.1.59
   (R)-3-Hydroxydecanoyl-[acyl-carrier protein] → Water + trans-Dec-2-enoyl-[acyl-carrier protein]  (cytosol)
   Genes: 457393.3.peg.3310

99. enoyl-[acyl-carrier-protein] reductase (NADH) (n-C10:0) (EAR100x), EC 1.3.1.9
   proton + Nicotinamide adenine dinucleotide - reduced + trans-Dec-2-enoyl-[acyl-carrier protein] → Decanoyl-ACP (n-C10:0ACP) + Nicotinamide adenine dinucleotide  (cytosol)
   Genes: 457393.3.peg.3384

100. 3-oxoacyl-[acyl-carrier-protein] synthase (n-C12:0) (3OAS120), EC 2.3.1.41
   Decanoyl-ACP (n-C10:0ACP) + proton + Malonyl-[acyl-carrier protein] → 3-Oxododecanoyl-[acyl-carrier protein] + acyl carrier protein + Carbon dioxide  (cytosol)
   Genes: (457393.3.peg.104 and 457393.3.peg.1973) or (457393.3.peg.104 and 457393.3.peg.2662)

101. 3-oxoacyl-[acyl-carrier-protein] reductase (n-C12:0) (3OAR120), EC 1.1.1.100
   3-Oxododecanoyl-[acyl-carrier protein] + proton + Nicotinamide adenine dinucleotide phosphate - reduced ⇌ (R)-3-Hydroxydodecanoyl-[acyl-carrier protein] + Nicotinamide adenine dinucleotide phosphate  (cytosol)
   Genes: 457393.3.peg.3682

102. 3-hydroxyacyl-[acyl-carrier-protein] dehydratase (n-C12:0) (3HAD120), EC 4.2.1.59
   (R)-3-Hydroxydodecanoyl-[acyl-carrier protein] → Water + trans-Dodec-2-enoyl-[acyl-carrier protein]  (cytosol)
   Genes: 457393.3.peg.3310

103. enoyl-[acyl-carrier-protein] reductase (NADH) (n-C12:0) (EAR120x), EC 1.3.1.9
   proton + Nicotinamide adenine dinucleotide - reduced + trans-Dodec-2-enoyl-[acyl-carrier protein] → Dodecanoyl-ACP (n-C12:0ACP) + Nicotinamide adenine dinucleotide  (cytosol)
   Genes: 457393.3.peg.3384

104. 3-oxoacyl-[acyl-carrier-protein] synthase (n-C14:0) (3OAS140), EC 2.3.1.41
   Dodecanoyl-ACP (n-C12:0ACP) + proton + Malonyl-[acyl-carrier protein] → 3-Oxotetradecanoyl-[acyl-carrier protein] + acyl carrier protein + Carbon dioxide  (cytosol)
   Genes: (457393.3.peg.104 and 457393.3.peg.1973) or (457393.3.peg.104 and 457393.3.peg.2662)

105. 3-oxoacyl-[acyl-carrier-protein] reductase (n-C14:0) (3OAR140), EC 1.1.1.100
   3-Oxotetradecanoyl-[acyl-carrier protein] + proton + Nicotinamide adenine dinucleotide phosphate - reduced ⇌ (R)-3-Hydroxytetradecanoyl-[acyl-carrier protein] + Nicotinamide adenine dinucleotide phosphate  (cytosol)
   Genes: 457393.3.peg.3682

106. 3-hydroxyacyl-[acyl-carrier-protein] dehydratase (n-C14:0) (3HAD140), EC 4.2.1.59
   (R)-3-Hydroxytetradecanoyl-[acyl-carrier protein] → Water + trans-Tetradec-2-enoyl-[acyl-carrier protein]  (cytosol)
   Genes: 457393.3.peg.3310

107. enoyl-[acyl-carrier-protein] reductase (NADH) (n-C14:0) (EAR140x), EC 1.3.1.9
   proton + Nicotinamide adenine dinucleotide - reduced + trans-Tetradec-2-enoyl-[acyl-carrier protein] → Myristoyl-ACP (n-C14:0ACP) + Nicotinamide adenine dinucleotide  (cytosol)
   Genes: 457393.3.peg.3384

108. 3-oxoacyl-[acyl-carrier-protein] synthase (n-C16:0) (3OAS160), EC 2.3.1.41
   proton + Malonyl-[acyl-carrier protein] + Myristoyl-ACP (n-C14:0ACP) → 3-Oxohexadecanoyl-[acyl-carrier protein] + acyl carrier protein + Carbon dioxide  (cytosol)
   Genes: (457393.3.peg.104 and 457393.3.peg.1973) or (457393.3.peg.104 and 457393.3.peg.2662)

109. 3-oxoacyl-[acyl-carrier-protein] reductase (n-C16:0) (3OAR160), EC 1.1.1.100
   3-Oxohexadecanoyl-[acyl-carrier protein] + proton + Nicotinamide adenine dinucleotide phosphate - reduced ⇌ R-3-hydroxypalmitoyl-[acyl-carrier protein] + Nicotinamide adenine dinucleotide phosphate  (cytosol)
   Genes: 457393.3.peg.3682

110. 3-hydroxyacyl-[acyl-carrier-protein] dehydratase (n-C16:0) (3HAD160), EC 4.2.1.59
   R-3-hydroxypalmitoyl-[acyl-carrier protein] → Water + trans-Hexadec-2-enoyl-[acyl-carrier protein]  (cytosol)
   Genes: 457393.3.peg.3310

111. enoyl-[acyl-carrier-protein] reductase (NADH) (n-C16:0) (EAR160x), EC 1.3.1.9
   proton + Nicotinamide adenine dinucleotide - reduced + trans-Hexadec-2-enoyl-[acyl-carrier protein] → Nicotinamide adenine dinucleotide + Palmitoyl-ACP (n-C16:0ACP)  (cytosol)
   Genes: 457393.3.peg.3384

112. 3-oxoacyl-[acyl-carrier-protein] synthase (n-C18:0) (3OAS180), EC 2.3.1.41
   proton + Malonyl-[acyl-carrier protein] + Palmitoyl-ACP (n-C16:0ACP) → 3-Oxooctadecanoyl-[acyl-carrier protein] + acyl carrier protein + Carbon dioxide  (cytosol)
   Genes: (457393.3.peg.104 and 457393.3.peg.1973) or (457393.3.peg.104 and 457393.3.peg.2662)

113. 3-oxoacyl-[acyl-carrier-protein] reductase (n-C18:0) (3OAR180), EC 1.1.1.100
   3-Oxooctadecanoyl-[acyl-carrier protein] + proton + Nicotinamide adenine dinucleotide phosphate - reduced ⇌ (R)-3-Hydroxyoctadecanoyl-[acyl-carrier protein] + Nicotinamide adenine dinucleotide phosphate  (cytosol)
   Genes: 457393.3.peg.3682

114. 3-hydroxyacyl-[acyl-carrier-protein] dehydratase (n-C18:0) (3HAD180), EC 4.2.1.59
   (R)-3-Hydroxyoctadecanoyl-[acyl-carrier protein] → Water + trans-octadec-2-enoyl-[acyl-carrier protein]  (cytosol)
   Genes: 457393.3.peg.3310

115. enoyl-[acyl-carrier-protein] reductase (NADH) (n-C18:0) (EAR180x), EC 1.3.1.9
   proton + Nicotinamide adenine dinucleotide - reduced + trans-octadec-2-enoyl-[acyl-carrier protein] → Nicotinamide adenine dinucleotide + Octadecanoyl-ACP (n-C18:0ACP)  (cytosol)
   Genes: 457393.3.peg.3384

Genes: 457393.3.peg.3310, 457393.3.peg.3682, 457393.3.peg.104, 457393.3.peg.1973, 457393.3.peg.2662, 457393.3.peg.3384, 457393.3.peg.1283, 457393.3.peg.2028, 457393.3.peg.2358, 457393.3.peg.595, 457393.3.peg.738